Cysteine and methionine metabolism in Bradyrhizobium japonicum (strain USDA 110)
Subsystem of Path2Models BMID000000140454, a genome-scale metabolic model of Bradyrhizobium japonicum (strain USDA 110). It holds 37 reactions and 75 genes.
The model assigns no subsystems; reactions are grouped by the KEGG pathway of their KEGG reaction, so a group may be only a fragment of its pathway. Arrows are two-way because the pipeline did not curate directions.

1. ATP:L-aspartate 4-phosphotransferase (MNXR861_i), EC 2.7.2.4
   ATP + L-aspartate(1-) ⇌ 4-phosphonato-L-aspartic acid(2-) + ADP  (intracellular)
   Genes: blr0216 or MetaCyc_GJEJ_217_MONOMER

2. L-Aspartate-4-semialdehyde:NADP+ oxidoreductase (phosphorylating) (MNXR832_i), EC 1.2.1.11
   H(+) + 4-phosphonato-L-aspartic acid(2-) + NADPH ⇌ L-aspartate 4-semialdehyde + NADP(+) + phosphate  (intracellular)
   Genes: bll0501 or blr4687 or MetaCyc_GJEJ_4720_MONOMER or MetaCyc_GJEJ_504_MONOMER

3. L-Homoserine:NAD+ oxidoreductase (MNXR3044_i), EC 1.1.1.3
   H(+) + NADH(2-) + L-aspartate 4-semialdehyde ⇌ L-homoserine zwitterion + NAD(+)  (intracellular)
   Genes: blr4362

4. L-homoserine:NADP+ oxidoreductase (MNXR3045_i), EC 1.1.1.3
   H(+) + L-aspartate 4-semialdehyde + NADPH ⇌ L-homoserine zwitterion + NADP(+)  (intracellular)
   Genes: blr4362 or MetaCyc_GJEJ_4388_MONOMER

5. Acetyl-CoA:L-homoserine O-acetyltransferase (MNXR3046_i), EC 2.3.1.31
   CoA + O-acetyl-L-homoserine zwitterion ⇌ acetyl-CoA(4-) + L-homoserine zwitterion  (intracellular)
   Genes: bll7862 or blr1399 or blr6677 or MetaCyc_GJEJ_1412_MONOMER

6. acetyl-CoA:L-serine O-acetyltransferase (MNXR4808_i), EC 2.3.1.30
   CoA + O-acetyl-L-serine zwitterion ⇌ acetyl-CoA(4-) + L-serine  (intracellular)
   Genes: bll5586 or bll7158 or blr2371 or MetaCyc_GJEJ_5630_MONOMER or MetaCyc_GJEJ_2393_MONOMER or MetaCyc_GJEJ_7211_MONOMER

7. L-serine hydro-lyase (adding homocysteine; L-cystathionine-forming) (MNXR1363_i), EC 4.2.1.22
   H2O + L-cystathionine dizwitterion ⇌ homocysteine zwitterion + L-serine  (intracellular)
   Genes: MetaCyc_GJEJ_237_MONOMER or MetaCyc_GJEJ_4482_MONOMER or MetaCyc_GJEJ_4715_MONOMER

8. O4-succinyl-L-homoserine:hydrogen sulfide S-(3-amino-3-carboxypropyl)transferase (MNXR32404_i), EC 2.5.1.-, 2.5.1.48, 4.2.99.9
   O-succinyl-L-homoserinate(1-) + hydrogen sulfide ⇌ homocysteine zwitterion + succinate(2-)  (intracellular)
   Genes: bll1105 or MetaCyc_GJEJ_1114_MONOMER

9. 5-Methyltetrahydrofolate:L-homocysteine S-methyltransferase (MNXR3495_i), EC 2.1.1.13, 2.1.1.14
   L-methionine zwitterion + (6S)-5,6,7,8-tetrahydrofolate ⇌ homocysteine zwitterion + 5-methyltetrahydrofolate(2-)  (intracellular)
   Genes: bll1418 or bll5948 or blr2068 or blr5608 or MetaCyc_GJEJ_1436_MONOMER

10. L-cystathionine L-homocysteine-lyase (deaminating; pyruvate-forming) (MNXR1361_i), EC 4.4.1.8
   H2O + L-cystathionine dizwitterion ⇌ homocysteine zwitterion + NH4(+) + pyruvate  (intracellular)
   Genes: bll4445 or MetaCyc_GJEJ_4474_MONOMER

11. 5-Methyltetrahydropteroyltri-L-glutamate:L-homocysteine S-methyltransferase (MNXR7613_i), EC 2.1.1.14
   homocysteine zwitterion + 5-methyltetrahydropteroyltri-L-glutamate(4-) ⇌ tetrahydropteroyltri-L-glutamate(4-) + L-methionine zwitterion  (intracellular)
   Genes: bll5948 or blr2068 or blr5608 or bll1418 or MetaCyc_GJEJ_2088_MONOMER or MetaCyc_GJEJ_5653_MONOMER or MetaCyc_GJEJ_5995_MONOMER

12. ATP:L-methionine S-adenosyltransferase (MNXR3487_i), EC 2.5.1.6
   H2O + ATP + L-methionine zwitterion ⇌ diphosphate(3-) + S-adenosyl-L-methionine + phosphate  (intracellular)
   Genes: bll5945 or bll7989 or MetaCyc_GJEJ_5992_MONOMER or MetaCyc_GJEJ_8046_MONOMER

13. S-Adenosyl-L-methionine:L-homocysteine S-methyltransferase (MNXR2929_i), EC 2.1.1.-, 2.1.1.10
   H(+) + S-adenosyl-L-homocysteine + L-methionine zwitterion ⇌ homocysteine zwitterion + S-adenosyl-L-methionine  (intracellular)
   Genes: bll1418 or bll5948 or blr2068 or blr5608

14. S-Adenosyl-L-homocysteine hydrolase (MNXR578_i), EC 3.3.1.1
   S-adenosyl-L-homocysteine + H2O ⇌ homocysteine zwitterion + adenosine  (intracellular)
   Genes: bll5944 or MetaCyc_GJEJ_5991_MONOMER

15. O-acetyl-L-homoserine:hydrogen sulfide S-(3-amino-3-carboxypropyl)transferase (MNXR30666_i), EC 2.5.1.49, 4.2.99.10, 4.2.99.8
   O-acetyl-L-homoserine zwitterion + hydrogen sulfide ⇌ homocysteine zwitterion + acetate  (intracellular)
   Genes: bll0245 or bll1235 or bll6281 or blr2078 or blr2079 or blr4967 or MetaCyc_GJEJ_246_MONOMER or MetaCyc_GJEJ_6328_MONOMER or MetaCyc_GJEJ_1245_MONOMER or MetaCyc_GJEJ_5003_MONOMER

16. O3-acetyl-L-serine:hydrogen-sulfide 2-amino-2-carboxyethyltransferase (MNXR30965_i), EC 2.5.1.47, 2.5.1.49, 2.5.1.65, 4.2.99.8
   acetate + L-cysteine zwitterion ⇌ O-acetyl-L-serine zwitterion + hydrogen sulfide  (intracellular)
   Genes: bll0236 or bll4453 or bll4682 or MetaCyc_GJEJ_237_MONOMER or MetaCyc_GJEJ_4482_MONOMER or MetaCyc_GJEJ_4715_MONOMER

17. O3-Acetyl-L-serine acetate-lyase (adding hydrogen sulfide) (MNXR1354_i), EC 2.5.1.47, 2.5.1.48
   H(+) + S-sulfo-L-cysteine + acetate ⇌ trioxidosulfanidosulfate(1-) + O-acetyl-L-serine zwitterion  (intracellular)
   Genes: MetaCyc_GJEJ_237_MONOMER or MetaCyc_GJEJ_4482_MONOMER or MetaCyc_GJEJ_4715_MONOMER

18. 3-Mercaptopyruvate:cyanide sulfurtransferase (MNXR5885_i), EC 2.8.1.2
   pyruvate + trioxidosulfanidosulfate(1-) ⇌ 3-mercaptopyruvate + HSO(3)(-)  (intracellular)
   Genes: bll5736 or bll6690 or blr2556

19. L-cysteine:2-oxoglutarate aminotransferase (MNXR1357_i), EC 2.6.1.1
   2-oxoglutarate + L-cysteine zwitterion ⇌ 3-mercaptopyruvate + glutamate(1-)  (intracellular)
   Genes: bll7416 or blr3627

20. L-Cysteine:2-oxoglutarate aminotransferase (MNXR30967_i), EC 2.6.1.1, 2.6.1.3
   2-oxoglutarate + L-cysteine zwitterion ⇌ 3-mercaptopyruvate + L-glutamate  (intracellular)
   Genes: bll7416 or blr3627

21. L-cysteate:2-oxoglutarate aminotransferase (MNXR31786_i), EC 2.6.1.1
   2-oxoglutarate + L-cysteate(1-) ⇌ 3-sulfonatopyruvate(2-) + L-glutamate  (intracellular)
   Genes: bll7416 or blr3627 or MetaCyc_GJEJ_4322_MONOMER or MetaCyc_GJEJ_621_MONOMER or MetaCyc_GJEJ_3345_MONOMER or MetaCyc_GJEJ_3501_MONOMER or MetaCyc_GJEJ_3643_MONOMER or MetaCyc_GJEJ_3651_MONOMER or MetaCyc_GJEJ_7471_MONOMER

22. 3-sulfino-L-alanine:2-oxoglutarate aminotransferase (MNXR54915_i), EC 2.6.1.-, 2.6.1.1
   2-oxoglutarate + 3-sulfino-L-alanine ⇌ 3-sulfinyl-pyruvate + L-glutamate  (intracellular)
   Genes: bll7416 or blr3627

23. O-acetyl-L-homoserine acetate-lyase (L-homocysteine forming) (MNXR14935_i), EC 2.5.1.49
   H(+) + thioredoxin + trioxidosulfanidosulfate(1-) + O-acetyl-L-homoserine zwitterion ⇌ homocysteine zwitterion + thioredoxin disulfide + acetate + HSO(3)(-)  (intracellular)
   Genes: bll0245 or bll1235 or bll6281 or blr2078 or blr2079 or blr4967

24. Trimethylaminoacetate:L-homosysteine S-methyltransferase (MNXR949_i), EC 2.1.1.5
   homocysteine zwitterion + betaine ⇌ N,N-dimethylglycine zwitterion + L-methionine zwitterion  (intracellular)
   Genes: bll1418 or bll5948 or blr2068 or blr5608

25. L-methionine methanethiol-lyase (deaminating;2-oxobutanoate-forming) (MNXR3491_i), EC 4.4.1.11
   H2O + L-methionine zwitterion ⇌ NH4(+) + 2-oxobutanoate + methanethiol  (intracellular)
   Genes: bll5911 or MetaCyc_GJEJ_5958_MONOMER

26. L-cystathionine cysteine-lyase (deaminating; 2-oxobutanoate-forming) (MNXR1358_i), EC 4.4.1.1
   H2O + L-cystathionine dizwitterion ⇌ NH4(+) + 2-oxobutanoate + L-cysteine zwitterion  (intracellular)
   Genes: MetaCyc_GJEJ_4715_MONOMER

27. L-Cysteine hydrogen-sulfide-lyase (deaminating; pyruvate-forming) (MNXR32753_i), EC 4.1.99.1, 4.4.1.1, 4.4.1.8
   H2O + L-cysteine zwitterion ⇌ H(+) + NH4(+) + pyruvate + hydrogen sulfide  (intracellular)
   Genes: bll4445

28. L-Cystine L-Cysteine-lyase (deaminating) (MNXR1351_i), EC 4.4.1.1, 4.4.1.8
   H2O + L-cystine zwitterion ⇌ NH4(+) + pyruvate + 3-disulfanyl-L-alanine zwitterion  (intracellular)
   Genes: bll4445

29. O-Succinyl-L-homoserine succinate-lyase (adding cysteine) (MNXR4843_i), EC 2.5.1.48, 4.2.99.9
   H(+) + succinate(2-) + L-cystathionine dizwitterion ⇌ L-cysteine zwitterion + O-succinyl-L-homoserinate(1-)  (intracellular)
   Genes: MetaCyc_GJEJ_4474_MONOMER

30. Succinyl-CoA:L-homoserine O-succinyltransferase (MNXR3051_i), EC 2.3.1.46
   CoA + O-succinyl-L-homoserinate(1-) ⇌ L-homoserine zwitterion + succinyl-CoA(5-)  (intracellular)
   Genes: bll0244 or bll6280

31. S-(5-deoxy-D-ribos-5-yl)-L-homocysteine homocysteine-lyase [(4S)-4,5-dihydroxypentan-2,3-dione-forming] (MNXR4623_i), EC 4.4.1.21
   homocysteine zwitterion + (S)-4,5-dihydroxypentane-2,3-dione ⇌ S-(5-deoxy-D-ribos-5-yl)-L-homocysteine zwitterion  (intracellular)

32. S-Adenosyl-L-homocysteine homocysteinylribohydrolase (MNXR579_i), EC 3.2.2.9
   adenine + S-(5-deoxy-D-ribos-5-yl)-L-homocysteine zwitterion ⇌ S-adenosyl-L-homocysteine + H2O  (intracellular)

33. 5-Methylthio-5-deoxy-D-ribose-1-phosphate ketol-isomerase (MNXR3650_i), EC 5.3.1.23
   S-methyl-5-thio-alpha-D-ribose 1-phosphate(2-) ⇌ S-methyl-5-thio-D-ribulose 1-phosphate(2-)  (intracellular)
   Genes: blr0961 or MetaCyc_GJEJ_970_MONOMER

34. ATP:S5-methyl-5-thio-D-ribose 1-phosphotransferase (MNXR55736_i), EC 2.7.1.100
   H(+) + S-methyl-5-thio-alpha-D-ribose 1-phosphate(2-) + ADP ⇌ ATP + 5-S-methyl-5-thio-alpha-D-ribofuranose  (intracellular)
   Genes: bll4898 or MetaCyc_GJEJ_4931_MONOMER

35. Methylthioadenosine methylthioribohydrolase (MNXR55735_i), EC 3.2.2.16, 3.2.2.9
   adenine + 5-S-methyl-5-thio-alpha-D-ribofuranose ⇌ 5'-S-methyl-5'-thioadenosine + H2O  (intracellular)

36. S-methyl-5'-thioadenosine:phosphate S-methyl-5-thio-alpha-D-ribosyl-transferase (MNXR3639_i), EC 2.4.2.28
   adenine + S-methyl-5-thio-alpha-D-ribose 1-phosphate(2-) ⇌ 5'-S-methyl-5'-thioadenosine + phosphate  (intracellular)
   Genes: blr0960 or MetaCyc_GJEJ_969_MONOMER

37. 3-Sulfino-L-alanine 4-carboxy-lyase (MNXR1355_i), EC 4.1.1.12
   H(+) + 3-sulfino-L-alanine ⇌ L-alanine zwitterion + sulfur dioxide  (intracellular)
   Genes: blr3477